Reactions with no subsystem in Fusobacterium hwasookii ChDC F174
Subsystem of 1307442.5 (emmamglass/PATHGENN), a genome-scale metabolic model of Fusobacterium hwasookii ChDC F174. It holds 84 reactions and 74 genes.
Gene identifiers with a prefix, such as slp:Slip_0667, appear to be sequence matches in KEGG and can belong to other species.

1. N-acyl-L-homoserine-lactone lactonohydrolase, EC 3.1.1.81
   N-Acyl-L-homoserine lactone + H2O <-> N-Acyl-L-homoserine + H+  (cytosol)
   Genes: slp:Slip_0667

2. N-Acetylmuramoyl-Ala amidohydrolase, EC 3.5.1.28
   N-Acetylmuramoyl-Ala + H2O <-> N-Acetyl-D-muramoate + L-Alanine  (cytosol)
   Genes: fhw:RN87_10730 or fnu:FN0164 or srq:SR187_6300 or fhw:RN87_05245

3. Protein biosynthesis
   0.5 L-Alanine + 0.25 L-Arginine + 0.5 L-Asparagine + 0.5 L-Aspartate + 0.05 L-Cysteine + 0.25 L-Glutamine + 0.5 L-Glutamate + 0.5 Glycine + 0.05 L-Histidine + 0.5 L-Isoleucine + 0.5 L-Leucine + 0.5 L-Lysine + 0.25 L-Methionine + 0.5 L-Phenylalanine + 0.25 L-Proline + 0.5 L-Serine + 0.5 L-Threonine + 0.05 L-Tryptophan + 0.25 L-Tyrosine + 0.5 L-Valine + H2O + 20 ATP -> Protein biosynthesis + 20 ADP + 20 Phosphate  (cytosol)

4. Biomass Reaction
   0.4 Protein biosynthesis + 0.15 RNA transcription + 0.05 DNA replication + 0.05 Lipid + 0.2 Cofactor Pool + 20 H2O + 20 ATP -> Biomass + 20 ADP + 20 Phosphate  (cytosol)

5. [enzyme]-S-sulfanylcysteine:tRNA-uridine sulfurtransferase(ATP-hydrolysing), EC 2.8.1.4
   tRNA uridine + C15812 + ATP <-> tRNA containing s2U + C15811 + PPi + AMP  (cytosol)
   Genes: fhw:RN87_03535 or fhw:RN87_07095 or rxy:Rxyl_1354 or fhw:RN87_05840

6. ATP:adenylylsulfate 3'-phosphotransferase, EC 2.7.1.25
   Adenylylselenate + ATP <-> 3'-Phosphoadenylylselenate + ADP + H+  (cytosol)
   Genes: alus:STSP2_00020 or brk:CWS35_01960 or nmv:NITMOv2_0338 or azm:DM194_02820

7. Pled, EC 2.7.7.65
   2 GTP <-> cdiGMP + 2 PPi + 2 H+  (cytosol)
   Genes: cpaf:C6V80_04745 or nam:NAMH_0079 or mbu:Mbur_1899 or ddf:DEFDS_0225 or gtl:EP073_00665 or dap:Dacet_1843 or slac:SKTS_23530

8. R08125, EC 3.5.-.-
   Fructoselysine 6-phosphate + H2O <-> D-Lysine + beta-D-Glucose 6-phosphate  (cytosol)
   Genes: bacq:DOE78_04960

9. (S)-2-Acetolactate pyruvate-lyase (carboxylating), EC 2.2.1.6
   2-Hydroxyethyl-ThPP + Pyruvate <-> TPP + (2S)-2-hydroxy-2-methyl-3-oxobutanoate  (cytosol)
   Genes: fhw:RN87_01990 or fhw:RN87_01985

10. (S)-2-Aceto-2-hydroxybutanoate pyruvate-lyase (carboxylating), EC 2.2.1.6
   2-Oxobutyrate + 2-Hydroxyethyl-ThPP <-> 2-Aceto-2-hydroxybutanoate + TPP  (cytosol)
   Genes: fhw:RN87_01990 or fhw:RN87_01985

11. 2-Acetolactate pyruvate-lyase (carboxylating), EC 2.2.1.6
   Pyruvate + 2-Hydroxyethyl-ThPP <-> TPP + ALCTT  (cytosol)
   Genes: fhw:RN87_01990 or fhw:RN87_01985

12. precorrin-6Y C5,15-methyltransferase (decarboxylating), EC 2.1.1.132
   Cobalt-precorrin 6B + 2 S-Adenosyl-L-methionine <-> Cobalt-precorrin 8 + CO2 + 2 S-Adenosyl-homocysteine + H+  (cytosol)
   Genes: fhw:RN87_06910 or cno:NT01CX_0579 or fhw:RN87_06900

13. Hydrogen Sulfide Nadp Oxidoreductase
   H2S + 3 H2O + NADP <-> Sulfite + NADPH + 5 H+  (cytosol)
   Genes: fhw:RN87_06700 or fhw:RN87_06705 or fhw:RN87_06695

14. O3-Acetyl-L-serine acetate-lyase (adding hydrogen sulfide), EC 2.5.1.47, 2.5.1.49
   H2S2O3 + O-Acetyl-L-serine + trdrd <-> Acetate + H+ + Sulfite + L-Cysteine + trdox  (cytosol)
   Genes: fhw:RN87_10880 or fhw:RN87_08290 or fhw:RN87_09400 or fhw:RN87_04200

15. Citrate Oxaloacetate-Lyase (Forming Acetate From The Pro-S Carboxymethyl Group Of Citrate), EC 4.1.3.6
   Citrate <-> Oxaloacetate + Acetate  (cytosol)
   Genes: fhw:RN87_04850 or fhw:RN87_04860 or fhw:RN87_04855

16. Acetate:citrate-(pro-3S)-lyase(thiol-form) ligase (AMP-forming), EC 6.2.1.22
   Citrate (pro-3S)-lyase (thiol form) + ATP + Acetate <-> Citrate (pro-3S)-lyase (acetyl form) + PPi + AMP + H+  (cytosol)
   Genes: fhw:RN87_10050

17. O-Succinylhomoserine (Thiol)-Lyase, EC 2.5.1.48
   L-Cysteine + O-Succinyl-L-homoserine -> Cystathionine + Succinate + H+  (cytosol)
   Genes: fhw:RN87_10765

18. thiazole phosphate synthesis
   ATP + L-Tyrosine + L-Cysteine + 1-deoxy-D-xylulose5-phosphate -> 4-Hydroxy-benzylalcohol + H2O + CO2 + PPi + AMP + L-Alanine + 2 H+ + 4-Methyl-5--2-phosphoethyl-thiazole  (cytosol)

19. 4-hydroxy-benzyl-alcohol dehydrogenase
   NAD + 4-Hydroxy-benzylalcohol -> NADH + H+ + p-Hydroxybenzaldehyde  (cytosol)

20. Acetyl-Phosphate Ammonia:Thioredoxin Disulfide Oxidoreductase(Glycine-Forming), EC 1.21.4.2
   H2O + NH3 + Acetylphosphate + trdox -> Phosphate + Glycine + H+ + trdrd  (cytosol)

21. Monocarboxylic acid amide amidohydrolase, EC 3.5.1.4
   Monocarboxylic acid amide + H2O <-> Carboxylic acid + NH3  (cytosol)
   Genes: vei:Veis_0353 or lagg:B0E33_10030

22. CTP:tRNA cytidylyltransferase, EC 2.7.7.72
   tRNA with a 3' cytidine + CTP <-> tRNA with a 3' CC + PPi + H+  (cytosol)
   Genes: hmo:HM1_1881 or jda:BW727_100661 or fhw:RN87_10950

23. ATP:tRNA adenylyltransferase, EC 2.7.7.72
   tRNA with a 3' CC + ATP <-> tRNA with a 3' CCA end + PPi + H+  (cytosol)
   Genes: hmo:HM1_1881 or jda:BW727_100661 or fhw:RN87_10950

24. dTDPglucose 4-epimerase, EC 5.1.3.2
   dTDPglucose <-> dTDP-galactose  (cytosol)
   Genes: fhw:RN87_02310

25. tRNA-guanine:queuine tRNA-ribosyltransferase, EC 2.4.2.29
   Base Q + tRNA guanine <-> tRNA queuine + Guanine  (cytosol)
   Genes: fhw:RN87_04300 or psf:PSE_3210

26. 2-dehydro-L-idonate:NADP+ 5-oxidoreductase, EC 1.1.1.274
   2-Dehydro-D-galactonate + NADP <-> 2,5-diketo-D-gluconate + NADPH + H+  (cytosol)
   Genes: bsto:C0V70_12395 or fhw:RN87_04460

27. Purine-Nucleoside:Phosphate Ribosyltransferase, EC 2.4.2.1
   Purine + Ribose 1-phosphate -> Nebularine + Phosphate  (cytosol)
   Genes: apv:Apar_0977 or fhw:RN87_05250

28. glutathione-disulfide reductase, EC 1.8.1.7
   NADH + H+ + Oxidized glutathione <-> NAD + 2 GSH  (cytosol)
   Genes: llm:llmg_2331

29. Acetyl-Coa Carboxylase (Biotin-Dependent), EC 6.4.1.2
   Carboxybiotin-carboxyl-carrier protein + Acetyl-CoA <-> Holo-[carboxylase] + Malonyl-CoA  (cytosol)
   Genes: fhw:RN87_05110 or fhw:RN87_05105

30. fatty-acyl-CoA synthase (n-C18:0CoA)
   2 NADPH + 3 H+ + Malonyl-CoA + Palmitoyl-CoA -> H2O + 2 NADP + CoA + CO2 + strcoa  (cytosol)

31. stearoyl-1-acylglycerol-3-phosphate O-acyltransferase, EC 2.3.1.51
   H+ + strcoa + 1-octadecanoyl-sn-glycerol 3-phosphate -> CoA + 1,2-dioctadecanoyl-sn-glycerol 3-phosphate  (cytosol)

32. CDP-diacylglycerol synthetase (n-C18:0), EC 2.7.7.41
   1,2-dioctadecanoyl-sn-glycerol 3-phosphate + CTP -> PPi + H+ + CDP-1,2-dioctadecanoylglycerol  (cytosol)

33. Phosphatidylglycerol synthase (n-C18:0), EC 2.7.8.5
   CDP-1,2-dioctadecanoylglycerol + Glycerol-3-phosphate -> Phosphatidylglycerophosphate dioctadecanoyl + CMP  (cytosol)

34. phosphatidylglycerol phosphate phosphatase (n-C18:0), EC 3.1.3.27
   H2O + Phosphatidylglycerophosphate dioctadecanoyl -> Phosphate + H+ + Phosphatidylglycerol dioctadecanoyl  (cytosol)

35. Lipid composition
   0.005 Phosphatidylglycerophosphate dihexadecanoyl + 0.005 Phosphatidylglycerol dioctadecanoyl + 0.005 Diglucosyl-1,2 dipalmitoylglycerol + 0.005 Monoglucosyl-1,2 dipalmitoylglycerol + 0.005 Phosphatidylglycerophosphate ditetradecanoyl + 0.005 Diglucosyl-1,2 dimyristoylglycerol + 0.005 Monoglucosyl-1,2 dimyristoylglycerol -> Lipid  (cytosol)

36. NADH:(quinone-acceptor) oxidoreductase, EC 1.6.5.2
   Vitamin K + NADH + H+ <-> Reduced Vitamin K + NAD  (cytosol)
   Genes: nth:Nther_0880 or bcz:BCE33L3128

37. Acetaldehyde oxime hydro-lyase, EC 4.99.1.5
   Aldoxime <-> R-CN + H2O  (cytosol)
   Genes: noh:G5V57_16060

38. ATP:N-acetyl-D-glucosamine 1-phosphotransferase, EC 2.7.1.162
   ATP + N-Acetyl-beta-D-glucosamine <-> 2-acetamido-2-deoxy-1-O-phosphonato-alpha-D-glucopyranose + ADP + H+  (cytosol)
   Genes: hdi:HDIA_0030 or sgn:SGRA_0649

39. 2-Propyn-1-al:NAD+ oxidoreductase, EC 1.2.1.3
   2-Propyn-1-al + H2O + NAD <-> Propynoate + NADH + 2 H+  (cytosol)
   Genes: fhw:RN87_05310

40. 3alpha,7alpha-Dihydroxy-5beta-cholestan-26-al:NAD+ oxidoreductase, EC 1.2.1.3
   3alpha,7alpha-Dihydroxy-5beta-cholestan-26-al + H2O + NAD <-> 3alpha,7alpha-Dihydroxy-5beta-cholestanate + NADH + 2 H+  (cytosol)
   Genes: fhw:RN87_05310

41. 3-Methyl-2-Oxobutanoate:Lipoamide Oxidoreductase(Decarboxylating And Acceptor-2-Methylpropanoylating), EC 1.2.4.4
   Lipoamide + H+ + 3-Methyl-2-oxobutanoate -> S-(2-Methylpropionyl)-dihydrolipoamide + CO2  (cytosol)
   Genes: sta:STHERM_c19760 or stq:Spith_2022

42. 2-oxoisovalerate dehydrogenase, putative / 3-methyl-2-oxobutanoate dehydrogenase, putative / branched-chain alpha-keto acid dehydrogenase E1 alpha subunit, putative, EC 1.2.4.4
   2-Oxo-3-methylvalerate + H+ + Lipoamide <-> S-(2-Methylbutanoyl)-dihydrolipoamide + CO2  (cytosol)
   Genes: sta:STHERM_c19760 or stq:Spith_2022

43. Nicotinate Nucleotide Pyrophosphate Phosphoribosyltransferase Carboxylating
   3 Quinolinate + H+ + 5 PRPP -> 13 CO + 6 PPi + 3 Nicotinate ribonucleotide  (cytosol)
   Genes: fhw:RN87_02195

44. 3'(2'),5'-BISPHOSPHATE-NUCLEOTIDASE-RXN, EC 3.1.3.7
   Adenosine 3-5-bisphosphate + H2O -> Phosphate + AMP  (cytosol)
   Genes: fhw:RN87_07995 or pdf:CD630DERM_13110 or dat:HRM2_10850

45. Atp:L-Selenomethione S-Adenosyltransferase, EC 2.5.1.6
   H2O + ATP + Selenomethionine <-> Se-Adenosylselenomethionine + Phosphate + PPi + H+  (cytosol)
   Genes: fhw:RN87_09840

46. 4-amino-4-deoxy-alpha-L-arabinopyranosyl ditrans,octacis-undecaprenyl phosphate:KDO2-lipid A 4-amino-4-deoxy-alpha-L-arabinopyranosyltransferase, EC 2.4.2.43
   Undecaprenyl phosphate alpha-L-Ara4N + kdo2-lipid a <-> alpha-Kdo-(2->4)-alpha-Kdo-(2->6)-[4-P-L-Ara4N]-lipid A + (2Z,6Z,10Z,14Z,18Z,22Z,26Z,30Z,34E,38E)-3,7,11,15,19,23,27,31,35,39,43-undecamethyltetratetraconta-2,6,10,14,18,22,26,30,34,38,42-undecaen-1-yl phosphate  (cytosol)
   Genes: oaq:DZC78_05535

47. Undecaprenyl Phosphate-Alpha-L-Ara4N Transferase, EC 2.4.2.43
   Lipid IV(A) + Undecaprenyl phosphate alpha-L-Ara4N <-> Lipid IIA + (2Z,6Z,10Z,14Z,18Z,22Z,26Z,30Z,34E,38E)-3,7,11,15,19,23,27,31,35,39,43-undecamethyltetratetraconta-2,6,10,14,18,22,26,30,34,38,42-undecaen-1-yl phosphate  (cytosol)
   Genes: oaq:DZC78_05535

48. Undecaprenyl Phosphate-Alpha-L-Ara4N Transferase, EC 2.4.2.43
   kdo2-lipid iva + Undecaprenyl phosphate alpha-L-Ara4N <-> 4'-alpha-L-Ara4N-alpha-KDO-(2->4)-alpha-KDO-(2->6)-lipid IVA + (2Z,6Z,10Z,14Z,18Z,22Z,26Z,30Z,34E,38E)-3,7,11,15,19,23,27,31,35,39,43-undecamethyltetratetraconta-2,6,10,14,18,22,26,30,34,38,42-undecaen-1-yl phosphate  (cytosol)
   Genes: oaq:DZC78_05535

49. UDP-glucose:ditrans,octacis-undecaprenyl-phosphate glucose phosphotransferase, EC 2.7.8.31
   (2Z,6Z,10Z,14Z,18Z,22Z,26Z,30Z,34E,38E)-3,7,11,15,19,23,27,31,35,39,43-undecamethyltetratetraconta-2,6,10,14,18,22,26,30,34,38,42-undecaen-1-yl phosphate + UDP-glucose <-> alpha-D-Glucopyranosyl-diphospho-ditrans,octacis-undecaprenol + UMP  (cytosol)
   Genes: btho:Btheta7330_02882

50. UDP-N-acetyl-D-glucosamine:protein-O-beta-N-acetyl-D-glucosaminyl transferase, EC 2.4.1.255
   [Protein]-L-serine + UDP-N-acetylglucosamine <-> [Protein]-3-O-(N-acetyl-D-glucosaminyl)-L-serine + UDP  (cytosol)
   Genes: bgm:CAL15_08045

51. Udp-N-Acetyl-D-Galactosamine:D-Glucuronyl-N-Acetyl-1,3-Beta-D-Galactosaminylproteoglycan Beta-1,4-N-Acetylgalactosaminyltransferase, EC 2.4.1.175
   D-Glucuronyl-N-acetyl-1,3-beta-D-galactosaminylproteoglycan + UDP-N-acetyl-D-galactosamine <-> N-Acetyl-beta-D-galactosaminyl-1,4-beta-D-glucuronyl-N-acetyl-1,3- beta-D-galactosaminylproteoglycan + UDP  (cytosol)
   Genes: this:HZT40_01820

52. Alpha-D-Glucuronate:N-Acetyl-Beta-D-Galactosaminyl-(1->4)-Beta-D-Glucuronosyl-Proteoglycan 3-Beta-Glucuronosyltransferase, EC 2.4.1.226
   N-Acetyl-beta-D-galactosaminyl-(1->4)-beta-D- glucuronosylproteoglycan + UDPglucuronate <-> beta-D-Glucuronosyl-(1->3)-N-acetyl-beta-D-galactosaminyl-(1->4)- beta-D-glucuronosylproteoglycan + UDP  (cytosol)
   Genes: this:HZT40_01820

53. Cytochrome C Oxidase, EC 1.7.2.1, 1.9.3.1
   4 Cytochrome c2+ + O2 + 4 H+ <-> 4 Cytochrome c3+ + 2 H2O  (cytosol)
   Genes: hhy:Halhy_4875

54. Fadh2:Nad+ Oxidoreductase, EC 1.5.1.37
   NADH + FAD + H+ <-> NAD + FADH2  (cytosol)
   Genes: phs:C2L64_40515

55. 4-(phosphonooxy)threonine:NAD oxidoreductase, EC 1.1.1.262
   NAD + 4-(Phosphonooxy)-threonine -> NADH + CO2 + 3-Amino-2-oxopropyl phosphate  (cytosol)
   Genes: rhk:Kim5_PC00514

56. phosphoribosylaminoimidazole carboxylase (ATP-dependent)
   H2O + ATP + CO2 + AIR -> ADP + Phosphate + 2 H+ + 5'-Phosphoribosyl-4-carboxy-5-aminoimidazole  (cytosol)

57. P-Diphenol Oxidase, EC 1.10.3.2
   4 Quinol + O2 -> 4 (4-hydroxyphenyl)oxidanyl + 2 H2O  (cytosol)

58. CYSTATHIONASE-RXN
   H2O + (2R)-2-azaniumyl-4-{[(2R)-2-azaniumyl-2-carboxylatoethyl]sulfanyl}butanoate -> L-Cysteine + L-Homoserine  (cytosol)

59. FA_Synth
   H2O + 7 ATP + 14 NADPH + 8 Acetyl-CoA + 6 H+ -> 14 NADP + 7 ADP + 7 Phosphate + 8 CoA + Palmitate  (cytosol)

60. Palmitate-[Acyl-Carrier-Protein] Ligase, EC 6.2.1.20
   ATP + Palmitate + ACP -> PPi + AMP + 2 H+ + Palmitoyl-ACP  (cytosol)

61. Cofactor Pool
   0.005 Pyridoxol + 0.005 Mn2+ + 0.005 Na+ + 0.005 Ca2+ + 0.005 BIOT + 0.005 PAN + 0.005 Folate + 0.005 Nicotinamide + 0.005 ABEE + 0.005 Riboflavin + 0.005 Thiamin + 0.005 Co2+ + 0.005 Mg + 0.005 Fe2+ + 0.005 K+ + 0.005 Cl- + 0.005 Acetyl-CoA + 0.0005 CoA + 0.0005 FAD + 0.005 NAD + 0.005 NADH + 0.005 NADP + 0.005 NADPH + 0.005 ATP + 0.005 ADP + 0.5 Phosphate + 0.005 PPi + 0.005 GTP + 0.005 GDP -> Cofactor Pool  (cytosol)

62. Glycerol-3-Phosphate: Acyl-Coa Acyltransferase (16:0), EC 2.3.1.15
   H+ + Glycerol-3-phosphate + Palmitoyl-CoA -> 1-hexadecanoyl-sn-glycerol 3-phosphate + CoA  (cytosol)

63. palmitoyl-1-acylglycerol-3-phosphate O-acyltransferase, EC 2.3.1.51
   Palmitoyl-CoA + 1-hexadecanoyl-sn-glycerol 3-phosphate -> CoA + 1,2-dihexadecanoyl-sn-glycerol 3-phosphate  (cytosol)

64. CDP-diacylglycerol synthetase (n-C16:0), EC 2.7.7.41
   1,2-dihexadecanoyl-sn-glycerol 3-phosphate + CTP -> CDP-1,2-dihexadecanoylglycerol + PPi + H+  (cytosol)

65. Phosphatidylglycerol synthase (n-C16:0), EC 2.7.8.5
   Glycerol-3-phosphate + CDP-1,2-dihexadecanoylglycerol -> CMP + Phosphatidylglycerophosphate dihexadecanoyl  (cytosol)

66. Phosphatidate phosphatase (n-C16:0), EC 3.1.3.4
   H2O + 1,2-dihexadecanoyl-sn-glycerol 3-phosphate -> 1,2-Diacyl-sn-glycerol dihexadecanoyl + Phosphate + H+  (cytosol)

67. palmitoyl-UDP-glucosyltransferase (monoglucosyl)
   UDP-glucose + 1,2-Diacyl-sn-glycerol dihexadecanoyl -> UDP + Monoglucosyl-1,2 dipalmitoylglycerol  (cytosol)

68. palmitoyl-UDP-glucosyltransferase (diglucosyl)
   UDP-glucose + Monoglucosyl-1,2 dipalmitoylglycerol -> UDP + Diglucosyl-1,2 dipalmitoylglycerol  (cytosol)

69. 5-formyltetrahydrofolate cyclo-ligase
   2 H2O + ATP + 10-Formyltetrahydrofolate -> O2 + ADP + Phosphate + H+ + 5-Methyltetrahydrofolate  (cytosol)

70. 4-amino-2-methyl-5-phosphomethylpyrimidine synthetase
   H2O + AIR -> 2 Formate + 4 H+ + 4-Amino-5-phosphomethyl-2-methylpyrimidine  (cytosol)

71. RNA transcription
   0.5 CTP + 0.5 UTP + 2 ATP + 0.5 GTP + H2O -> RNA transcription + 2 ADP + 2 Phosphate + PPi  (cytosol)

72. Sodium Pump, EC 3.6.3.9, 7.2.2.l
   3 Na+ [extracellular] + H2O [extracellular] + ATP [cytosol] + 2 K+ [extracellular] -> ADP [cytosol] + Phosphate [cytosol] + H+ [cytosol] + 2 K+ [cytosol] + 3 Na+ [cytosol]

73. glycerol-3-phosphate acyltransferase (C14:0), EC 2.3.1.15
   Glycerol-3-phosphate + Myristoyl-ACP -> ACP + 1-tetradecanoyl-sn-glycerol 3-phosphate  (cytosol)

74. 1-tetradecanoyl-sn-glycerol 3-phosphate O-acyltransferase (n-C14:0), EC 2.3.1.51
   1-tetradecanoyl-sn-glycerol 3-phosphate + H+ + Myristoyl-ACP -> 1,2-ditetradecanoyl-sn-glycerol 3-phosphate + ACP  (cytosol)

75. Phosphatidate phosphatase (n-C14:0), EC 3.1.3.4
   H2O + 1,2-ditetradecanoyl-sn-glycerol 3-phosphate -> 1,2-Diacyl-sn-glycerol ditetradecanoyl + Phosphate + H+  (cytosol)

76. myristoyl-UDP-glucosyltransferase (monoglucosyl)
   UDP-glucose + 1,2-Diacyl-sn-glycerol ditetradecanoyl -> UDP + Monoglucosyl-1,2 dimyristoylglycerol  (cytosol)

77. myristoyl-UDP-glucosyltransferase (diglucosyl)
   Monoglucosyl-1,2 dimyristoylglycerol + UDP-glucose -> Diglucosyl-1,2 dimyristoylglycerol + UDP  (cytosol)

78. CDP-diacylglycerol synthetase (n-C14:0), EC 2.7.7.41
   CTP + 1,2-ditetradecanoyl-sn-glycerol 3-phosphate -> PPi + H+ + CDP-1,2-ditetradecanoylglycerol  (cytosol)

79. Phosphatidylglycerol synthase (n-C14:0), EC 2.7.8.5
   CDP-1,2-ditetradecanoylglycerol + Glycerol-3-phosphate -> Phosphatidylglycerophosphate ditetradecanoyl + CMP  (cytosol)

80. DNA replication
   dATP + 0.5 dCTP + TTP + 0.5 dGTP + 4 ATP + H2O -> DNA replication + 4 ADP + 4 Phosphate + PPi  (cytosol)

81. Coenzyme B:coenzyme M:methanophenazine oxidoreductase, EC 1.8.98.1
   2 H+ + CoM-S-S-CoB -> CoM + HTP  (cytosol)

82. Glutamyl-tRNA Reductase, EC 1.2.1.70, 6.1.1.17
   8 ATP + 8 NADPH + 8 L-Glutamate -> 8 NADP + 8 PPi + 8 AMP + 8 L-Glutamate1-semialdehyde  (cytosol)

83. Hydrogen-sulfide:ferredoxin oxidoreductase, EC 1.8.7.1
   7 H+ + Selenite + 6 Reducedferredoxin <-> 3 H2O + Selenide + 6 Oxidizedferredoxin  (cytosol)
   Genes: fhw:RN87_08145

84. Hydrogen selenide:NADP+ oxidoreductase, EC 1.8.1.2
   3 H2O + 3 NADPH + Selenide -> 3 NADP + 10 H+ + Selenite  (cytosol)

Genes: slp:Slip_0667, fhw:RN87_10730, fnu:FN0164, srq:SR187_6300, fhw:RN87_05245, fhw:RN87_03535, fhw:RN87_07095, rxy:Rxyl_1354, fhw:RN87_05840, alus:STSP2_00020, brk:CWS35_01960, nmv:NITMOv2_0338, azm:DM194_02820, fhw:RN87_10765, cpaf:C6V80_04745, nam:NAMH_0079, mbu:Mbur_1899, ddf:DEFDS_0225, gtl:EP073_00665, dap:Dacet_1843, slac:SKTS_23530, bacq:DOE78_04960, fhw:RN87_01990, fhw:RN87_01985, fhw:RN87_06910, cno:NT01CX_0579, fhw:RN87_06900, fhw:RN87_06700, fhw:RN87_06705, fhw:RN87_06695, vei:Veis_0353, lagg:B0E33_10030, fhw:RN87_04850, fhw:RN87_04860, fhw:RN87_04855, hmo:HM1_1881, jda:BW727_100661, fhw:RN87_10950, fhw:RN87_10880, fhw:RN87_08290, fhw:RN87_09400, fhw:RN87_04200, fhw:RN87_02310, fhw:RN87_10050, fhw:RN87_04300, psf:PSE_3210, bsto:C0V70_12395, fhw:RN87_04460, apv:Apar_0977, fhw:RN87_05250, llm:llmg_2331, fhw:RN87_05110, fhw:RN87_05105, nth:Nther_0880, bcz:BCE33L3128, noh:G5V57_16060, fhw:RN87_08145, hdi:HDIA_0030, sgn:SGRA_0649, fhw:RN87_05310, sta:STHERM_c19760, stq:Spith_2022, fhw:RN87_02195, fhw:RN87_07995, pdf:CD630DERM_13110, dat:HRM2_10850, fhw:RN87_09840, oaq:DZC78_05535, bgm:CAL15_08045, this:HZT40_01820, hhy:Halhy_4875, phs:C2L64_40515, rhk:Kim5_PC00514, btho:Btheta7330_02882